filtered-Reactions.tbl (DriesClose/Validation-PaRMMoSaHN): fluoroacetate and fluorothreonine biosynthesis
Organism: an organism or community that the file does not name
11 reactions and 2 genes.

reaction | equation | compartment | EC | gene rule | PMID
rxn01138_c0: Adenosine:phosphate alpha-D-ribosyltransferase | Phosphate + Adenosine <-> Adenine + Ribose 1-phosphate | cytosol | 2.4.2.1 | NOEMGP_01400 | -
rxn01859_c0: Deoxyadenosine:orthophosphate ribosyltransferase | Phosphate + Deoxyadenosine <-> Adenine + deoxyribose-1-phosphate | cytosol | 2.4.2.1 | NOEMGP_01400 | -
rxn01446_c0: Deoxyguanosine:orthophosphate ribosyltransferase | Phosphate + Deoxyguanosine <-> Guanine + deoxyribose-1-phosphate | cytosol | 2.4.2.2, 2.4.2.4 | NOEMGP_01400 or NOEMGP_05580 | -
rxn01548_c0: guanosine:phosphate alpha-D-ribosyltransferase | Phosphate + Guanosine <-> Ribose 1-phosphate + Guanine | cytosol | 2.4.2.1 | NOEMGP_01400 | -
rxn01358_c0: inosine:phosphate alpha-D-ribosyltransferase | Phosphate + Inosine <-> Ribose 1-phosphate + HYXN | cytosol | 2.4.2.1 | NOEMGP_01400 | -
rxn01985_c0: Deoxyinosine:orthophosphate ribosyltransferase | Phosphate + Deoxyinosine <-> HYXN + deoxyribose-1-phosphate | cytosol | 2.4.2.2, 2.4.2.4 | NOEMGP_01400 or NOEMGP_05580 | -
rxn01799_c0: deoxyuridine:orthophosphate 2-deoxy-D-ribosyltransferase | Phosphate + Deoxyuridine <-> Uracil + deoxyribose-1-phosphate | cytosol | 2.4.2.2, 2.4.2.4 | NOEMGP_01400 or NOEMGP_05580 | -
rxn01684_c0: purine-nucleoside:phosphate ribosyltransferase | Phosphate + Nebularine <-> Ribose 1-phosphate + Purine | cytosol | 2.4.2.1 | NOEMGP_01400 | -
rxn01646_c0: N-Ribosylnicotinamide:orthophosphate ribosyltransferase | Phosphate + N-Ribosylnicotinamide -> H+ + Ribose 1-phosphate + Nicotinamide | cytosol | 2.4.2.1 | NOEMGP_01400 | -
rxn01647_c0: Nicotinate D-ribonucleoside:orthophosphate ribosyltransferase | Phosphate + Nicotinate D-ribonucleoside -> H+ + Ribose 1-phosphate + Niacin | cytosol | 2.4.2.1 | NOEMGP_01400 | -
rxn01649_c0: Xanthosine:orthophosphate ribosyltransferase | Phosphate + Xanthosine -> Ribose 1-phosphate + XAN | cytosol | 2.4.2.1 | NOEMGP_01400 | -

Genes: NOEMGP_01400, NOEMGP_05580